Ubiquinone and other terpenoid-quinone biosynthesis in Bifidobacterium breve CECT 7263
Subsystem of AGORA2 Bifidobacterium breve CECT 7263, a genome-scale metabolic model of Bifidobacterium breve CECT 7263, version 2.01. It holds 21 reactions and 3 genes.

- chorismate => 4-hydroxybenzoate + Pyruvate in the cytosol. Chorismate pyruvate lyase (EC 4.1.3.40), no gene assigned. MetaNetX MNXR1161.
- 4-hydroxybenzoate + all-trans-Octaprenyl diphosphate => 3-Octaprenyl-4-hydroxybenzoate + Diphosphate in the cytosol. Hydroxybenzoate octaprenyltransferase (EC 2.5.1.39), no gene assigned. MetaNetX MNXR55621.
- 3-Octaprenyl-4-hydroxybenzoate + H+ => 2-Octaprenylphenol + CO2 in the cytosol. Octaprenyl-hydroxybenzoate decarboxylase (EC 4.1.1.-), no gene assigned. MetaNetX MNXR3978.
- 2-Octaprenylphenol + 2 ATP + 3 H2O + NAD+ => 2-Octaprenyl-6-hydroxyphenol + 2 ADP + 3 H+ + NADH + 2 phosphate in the cytosol. 2-Octaprenylphenol hydroxylase (anaerobic), no gene assigned. MetaNetX MNXR3981.
- 2-Octaprenyl-6-hydroxyphenol + S-Adenosyl-L-methionine => 2-Octaprenyl-6-methoxyphenol + S-Adenosyl-L-homocysteine + H+ in the cytosol. 2-octaprenyl-6-hydroxyphenol methylase (EC 2.1.1.222, 2.1.1.64), no gene assigned. MetaNetX MNXR3953.
- 2-Octaprenyl-6-methoxyphenol + 2 ATP + 3 H2O + NAD+ => 2-Octaprenyl-6-methoxy-1,4-benzoquinol + 2 ADP + 3 H+ + NADH + 2 phosphate in the cytosol. 2-octaprenyl-6-methoxyphenol hydroxylase (anaerobic) (EC 1.14.13.-), no gene assigned.
- 2-Octaprenyl-6-methoxy-1,4-benzoquinol + S-Adenosyl-L-methionine => 2-Octaprenyl-3-methyl-6-methoxy- 1,4-benzoquinol + S-Adenosyl-L-homocysteine + H+ in the cytosol. 2-Octaprenyl-6-methoxy-benzoquinol methylase (EC 2.1.1.201), no gene assigned. MetaNetX MNXR69584.
- 2-Octaprenyl-3-methyl-6-methoxy- 1,4-benzoquinol + 2 ATP + 3 H2O + NAD+ => 2-Octaprenyl-3-methyl-5-hydroxy-6-methoxy-1,4-benzoquinol + 2 ADP + 3 H+ + NADH + 2 phosphate in the cytosol. 2-Octaprenyl-3-methyl-6-methoxy-1,4-benzoquinol hydroxylase (anaerobic) (EC 1.14.13.-), no gene assigned. MetaNetX MNXR69587.
- 2-Octaprenyl-3-methyl-5-hydroxy-6-methoxy-1,4-benzoquinol + S-Adenosyl-L-methionine => S-Adenosyl-L-homocysteine + H+ + Ubiquinol-8 in the cytosol. 3-Dimethylubiquinonol 3-methyltransferase (EC 2.1.1.64), no gene assigned. MetaNetX MNXR1632.
- S-Adenosyl-L-homocysteine + H+ + Menaquinone 7 => 2-Demethylmenaquinone 7 + S-Adenosyl-L-methionine in the cytosol. S-adenosylmethione:2-demthylmenaquinone methyltransferase (menaquinone 7), reversed (EC 2.1.1.163), no gene assigned. MetaNetX MNXR81103.
- 2-Demethylmenaquinone 7 + CO2 + NADH + Diphosphate => 1,4-Dihydroxy-2-naphthoate + all-trans-Heptaprenyl diphosphate + NAD+ in the cytosol. 1,4-dihydroxy-2-naphthoate polyprenyltransferase (EC 2.5.1.74), no gene assigned. MetaNetX MNXR79883.
- 1,4-Dihydroxy-2-naphthoate + Phytyl diphosphate <=> CO2 + Demethylphylloquinone + H+ + Diphosphate in the cytosol. 1,4-dihydroxy-2-naphthoate octaprenyltransferase (EC 2.5.1.74), encoded by WP_003832869.1. MetaNetX MNXR74896.
- 1,4-Dihydroxy-2-naphthoate + all-trans-Octaprenyl diphosphate => 2-Demethylmenaquinone 8 + CO2 + H+ + Diphosphate in the cytosol. 1,4-dihydroxy-2-naphthoate octaprenyltransferase, encoded by 1036735.3.1478.peg.
- 1,4-Dihydroxy-2-naphthoate + H+ + all-trans-Octaprenyl diphosphate => 2-Demethylmenaquinol 8 + CO2 + Diphosphate in the cytosol. 1,4-dihydroxy-2-naphthoate octaprenyltransferase (EC 2.5.1.74), encoded by WP_003832869.1. MetaNetX MNXR55224.
- 2-Demethylmenaquinol 8 + S-Adenosyl-L-methionine => S-Adenosyl-L-homocysteine + H+ + Menaquinol 8 in the cytosol. S-adenosylmethione:2-demthylmenaquinole methyltransferase (menaquinone 8) (EC 2.1.1.163), no gene assigned. MetaNetX MNXR710.
- 2-Oxoglutarate + H+ + Isochorismate <=> 2-Succinyl-6-hydroxy-2,4-cyclohexadiene-1-carboxylate + CO2 + Pyruvate in the cytosol. 2 succinyl 6 hydroxy 2 4 cyclohexadiene 1 carboxylate synthase (EC 4.2.99.20, 2.2.1.9), no gene assigned. MetaNetX MNXR27537.
- 2-Succinyl-6-hydroxy-2,4-cyclohexadiene-1-carboxylate => H2O + o-Succinylbenzoate in the cytosol. O-succinylbenzoate-CoA synthase (EC 4.2.1.-), no gene assigned. MetaNetX MNXR4945.
- ATP + CoA + o-Succinylbenzoate => AMP + Diphosphate + O-Succinylbenzoyl-CoA in the cytosol. o-succinylbenzoate-CoA ligase (EC 6.2.1.26), no gene assigned. MetaNetX MNXR4944.
- O-Succinylbenzoyl-CoA => CoA + 1,4-Dihydroxy-2-naphthoate in the cytosol. naphthoate synthase (EC 4.1.3.36), no gene assigned. MetaNetX MNXR3857.
- chorismate <=> Isochorismate in the cytosol. isochorismate synthase (EC 5.4.99.6), no gene assigned. MetaNetX MNXR3070.
- 2-Oxoglutarate + H+ + Isochorismate => 2-Succinyl-5-enolpyruvyl-6-hydroxy-3-cyclohexene-1-carboxylate + CO2 in the cytosol. 2-succinyl-5-enolpyruvyl-6-hydroxy-3-cyclohexene-1-carboxylic-acid synthase (EC 2.2.1.9), encoded by 1036735.3.459.peg. MetaNetX MNXR57284.